Path2Models BMID000000140262: Lipoic acid metabolism
Organism: Corynebacterium pseudotuberculosis 3/99-5
4 reactions and 2 genes.
The model assigns no subsystems; reactions are grouped by the KEGG pathway of their KEGG reaction, so a group may be only a fragment of its pathway. Arrows are two-way because the pipeline did not curate directions.

- 2 5'-deoxyadenosine + 2 L-methionine zwitterion + a [lipoyl-carrier protein] N6-lipoyl-L-lysine <-> 2 S-adenosyl-L-methionine + Protein N6-(octanoyl)lysine + 2 a sulfur acceptor in the intracellular. protein N6-(octanoyl)lysine:sulfur sulfurtransferase (EC 2.8.1.8), encoded by Cp3995_1481.
- apoprotein + octanoyl-[acyl-carrier protein] <-> Protein N6-(octanoyl)lysine + holo-[acyl-carrier protein] in the intracellular. octanoyl-[acp]:protein N6-octanoyltransferase (EC 2.3.1.181), encoded by Cp3995_1480.
- holo-[acyl-carrier protein] + a [lipoyl-carrier protein] N6-lipoyl-L-lysine <-> Lipoyl-[acp] + apoprotein in the intracellular. lipoyl-[acp]:protein N6-lipoyltransferase (EC 2.3.1.181), encoded by Cp3995_1480.
- 2 5'-deoxyadenosine + 2 L-methionine zwitterion + Lipoyl-[acp] <-> 2 S-adenosyl-L-methionine + 2 a sulfur acceptor + octanoyl-[acyl-carrier protein] in the intracellular. octanoyl-[acp]:sulfur sulfurtransferase (EC 2.8.1.8), encoded by Cp3995_1481.

Genes: Cp3995_1481, Cp3995_1480